Phosphatidylcholine Biosynthesis PC(22:6(4Z,7Z,10Z,13Z,16Z,19Z)/22:5(4Z,7Z,10Z,13Z,16Z)) (SMP0166770, PW168439)

Organism: Rattus norvegicus
Category: Metabolite Pathway / Metabolic
Propagated by homology from PW015864

Summary
Phosphatidylcholines (PC) are a class of phospholipids that incorporate a phosphocholine headgroup into a diacylglycerol backbone. They are the most abundant phospholipid in eukaryotic cell membranes and has both structural and signalling roles. In eukaryotes, there exist two phosphatidylcholine biosynthesis pathways: the Kennedy pathway and the methylation pathway. The Kennedy pathway begins with the direct phosphorylation of free choline into phosphocholine followed by conversion into CDP-choline and subsequently phosphatidylcholine. It is the major synthesis route in animals. The methylation pathway involves the 3 successive methylations of phosphatidylethanolamine to form phosphatidylcholine. The first reaction of the Kennedy pathway involves the cytosol-localized enzyme choline/ethanolamine kinase catalyzing the conversion of choline into phosphocholine. Second, choline-phosphate cytidylyltransferase, localized to the endoplasmic reticulum membrane, catalyzes the conversion of phosphocholine to CDP-choline. Last, choline/ethanolaminephosphotransferase catalyzes phosphatidylcholine biosynthesis from CDP-choline. It requires either magnesium or manganese ions as cofactors. A parallel Kennedy pathway forms phosphatidylethanolamine from ethanolamine - the only difference being a different enzyme, ethanolamine-phosphate cytidylyltransferase, catalyzing the second step. Phosphatidylethanolamine is also synthesized from phosphatidylserine in the mitochondrial membrane by phosphatidylserine decarboxylase. Phosphatidylethanolamine funnels into the methylation pathway in which phosphatidylethanolamine N-methyltransferase (PEMT) then catalyzes three sequential N-methylation steps to convert phosphatidylethanolamine to phosphatidylcholine. PEMT uses S-adenosyl-L-methionine as a methyl donor.

Reactions among these elements
1. Ethanolamine + Adenosine triphosphate => O-Phosphoethanolamine + Adenosine diphosphate + Hydrogen Ion; catalysed by Choline/ethanolamine kinase (Chka)
2. Cytidine triphosphate + O-Phosphoethanolamine => Pyrophosphate + CDP-ethanolamine; catalysed by Ethanolamine-phosphate cytidylyltransferase (Pcyt2)
3. CDP-ethanolamine + DG(22:6(4Z,7Z,10Z,13Z,16Z,19Z)/22:5(4Z,7Z,10Z,13Z,16Z)/0:0) => Cytidine monophosphate + PE(22:6(4Z,7Z,10Z,13Z,16Z,19Z)/22:5(4Z,7Z,10Z,13Z,16Z)); catalysed by Choline/ethanolaminephosphotransferase
4. S-Adenosylmethionine + PE(22:6(4Z,7Z,10Z,13Z,16Z,19Z)/22:5(4Z,7Z,10Z,13Z,16Z)) => S-Adenosylhomocysteine + PE-NMe(22:6(4Z,7Z,10Z,13Z,16Z,19Z)/22:5(4Z,7Z,10Z,13Z,16Z)); catalysed by Phosphatidylethanolamine N-methyltransferase
5. PE-NMe(22:6(4Z,7Z,10Z,13Z,16Z,19Z)/22:5(4Z,7Z,10Z,13Z,16Z)) + S-Adenosylmethionine => PE-NMe2(22:6(4Z,7Z,10Z,13Z,16Z,19Z)/22:5(4Z,7Z,10Z,13Z,16Z)) + S-Adenosylhomocysteine; catalysed by Phosphatidylethanolamine N-methyltransferase
6. S-Adenosylmethionine + PE-NMe2(22:6(4Z,7Z,10Z,13Z,16Z,19Z)/22:5(4Z,7Z,10Z,13Z,16Z)) => S-Adenosylhomocysteine + PC(22:6(4Z,7Z,10Z,13Z,16Z,19Z)/22:5(4Z,7Z,10Z,13Z,16Z)); catalysed by Phosphatidylethanolamine N-methyltransferase
7. Choline + Adenosine triphosphate => Phosphorylcholine + Adenosine diphosphate; catalysed by Choline/ethanolamine kinase (Chka)
8. Phosphorylcholine + Cytidine triphosphate + Hydrogen Ion => CDP-Choline + Pyrophosphate; catalysed by Choline-phosphate cytidylyltransferase (Pcyt1a)
9. CDP-Choline + DG(22:6(4Z,7Z,10Z,13Z,16Z,19Z)/22:5(4Z,7Z,10Z,13Z,16Z)/0:0) => Cytidine monophosphate + Hydrogen Ion + PC(22:6(4Z,7Z,10Z,13Z,16Z,19Z)/22:5(4Z,7Z,10Z,13Z,16Z)); catalysed by Choline/ethanolaminephosphotransferase
10. Phosphorylcholine => CDP-Choline; catalysed by Choline-phosphate cytidylyltransferase A (Pcyt2)
11. PS(22:6(4Z,7Z,10Z,13Z,16Z,19Z)/22:5(4Z,7Z,10Z,13Z,16Z)) => PE(22:6(4Z,7Z,10Z,13Z,16Z,19Z)/22:5(4Z,7Z,10Z,13Z,16Z)) + Carbon dioxide; catalysed by Phosphatidylserine decarboxylase

Proteins
Ethanolamine-phosphate cytidylyltransferase (Pcyt2, Q6AZ30); Ethanolamine-phosphate cytidylyltransferase (Pcyt2, O88637); Phosphatidylethanolamine N-methyltransferase (Pemt, Q08388); Phosphatidylethanolamine N-methyltransferase (Pemt, Q5BK89); Choline-phosphate cytidylyltransferase; Choline/ethanolamine kinase; Choline/EthanolaminePhosphoTransferase

Genes in the diagram
Pcyt1b, Etnk2, Selenoi, Pisd

Metabolites
Adenosine diphosphate; Adenosine triphosphate; Carbon dioxide; CDP-Choline; CDP-ethanolamine; Choline; Cytidine monophosphate; Cytidine triphosphate; DG(22:6(4Z,7Z,10Z,13Z,16Z,19Z)/22:5(4Z,7Z,10Z,13Z,16Z)/0:0); Ethanolamine; Hydrogen Ion; O-Phosphoethanolamine; PC(22:6(4Z,7Z,10Z,13Z,16Z,19Z)/22:5(4Z,7Z,10Z,13Z,16Z)); PE(22:6(4Z,7Z,10Z,13Z,16Z,19Z)/22:5(4Z,7Z,10Z,13Z,16Z)); PE-NMe(22:6(4Z,7Z,10Z,13Z,16Z,19Z)/22:5(4Z,7Z,10Z,13Z,16Z)); PE-NMe2(22:6(4Z,7Z,10Z,13Z,16Z,19Z)/22:5(4Z,7Z,10Z,13Z,16Z)); Phosphorylcholine; PS(22:6(4Z,7Z,10Z,13Z,16Z,19Z)/22:5(4Z,7Z,10Z,13Z,16Z)); Pyrophosphate; S-Adenosylhomocysteine; S-Adenosylmethionine

References
PMID 10493918, PMID 15489334, PMID 22673903, PMID 15057822, PMID 15632